# Cardiolipin Biosynthesis CL(14:0/18:1(9Z)/18:2(9Z,12Z)/20:0) (SMP0096779, PW097802)

Organism: Drosophila melanogaster
Category: Metabolic

## Reactions and transport
1. NADH + Dihydroxyacetone phosphate + Hydrogen Ion => NAD + Glycerol 3-phosphate; catalyst: Glycerol-3-phosphate dehydrogenase [NAD(+)], cytoplasmic (Gpdh)
2. Tetradecanoyl-CoA + Glycerol 3-phosphate => Coenzyme A + LPA(14:0/0:0); catalyst: BcDNA.GH07066 (mino)
3. Oleoyl-CoA + LPA(14:0/0:0) => Coenzyme A + PA(14:0/18:1(9Z)); catalyst: 1-acyl-sn-glycerol-3-phosphate acyltransferase (Agpat1)
4. Transport: PA(14:0/18:1(9Z)) [Mitochondrial Outer Membrane] => PA(14:0/18:1(9Z)) [Mitochondrial Inner Membrane]
5. Cytidine triphosphate + PA(14:0/18:1(9Z)) => CDP-DG(14:0/18:1(9Z)) + Pyrophosphate; catalyst: Phosphatidate cytidylyltransferase (CdsA-RA); EC 2.7.7.41
6. CDP-DG(14:0/18:1(9Z)) + Glycerol 3-phosphate => Cytidine monophosphate + PGP(14:0/18:1(9Z)); catalyst: CDP-diacylglycerol--glycerol-3-phosphate 3-phosphatidyltransferase (PL D); EC 2.7.8.5
7. Water + PGP(14:0/18:1(9Z)) => PG(14:0/18:1(9Z)) + Phosphate; catalyst: Phosphatidylglycerophosphatase and protein-tyrosine phosphatase 1 (PTPMT1)
8. PG(14:0/18:1(9Z)) + CDP-DG(18:2(9Z,12Z)/20:0) => Cytidine monophosphate + CL(14:0/18:1(9Z)/18:2(9Z,12Z)/20:0); catalyst: Probable cardiolipin synthase (CMP-forming) (CLS)

## Linked pathways
Glycolysis via Dihydroxyacetone phosphate

## Proteins
Phosphatidate cytidylyltransferase (CdsA-RA, B6IDT4); BcDNA.GH07066 (mino, Q9Y137); 1-acyl-sn-glycerol-3-phosphate acyltransferase (Agpat1, Q9VYJ4); Glycerol-3-phosphate dehydrogenase [NAD(+)], cytoplasmic (Gpdh, Q9VML0); CDP-diacylglycerol--glycerol-3-phosphate 3-phosphatidyltransferase (PL D, Q9VE36); Phosphatidylglycerophosphatase and protein-tyrosine phosphatase 1 (PTPMT1, Q9VCI6); Probable cardiolipin synthase (CMP-forming) (CLS, Q9VBN4)

## Metabolites
CDP-DG(14:0/18:1(9Z)); CDP-DG(18:2(9Z,12Z)/20:0); CL(14:0/18:1(9Z)/18:2(9Z,12Z)/20:0); Coenzyme A; Cytidine monophosphate; Cytidine triphosphate; Dihydroxyacetone phosphate; Glycerol 3-phosphate; Hydrogen Ion; LPA(14:0/0:0); NAD; NADH; Oleoyl-CoA; PA(14:0/18:1(9Z)); PG(14:0/18:1(9Z)); PGP(14:0/18:1(9Z)); Phosphate; Pyrophosphate; Tetradecanoyl-CoA; Water

## Summary
Cardiolipin (CL) is an important component of the inner mitochondrial membrane where it constitutes about 20% of the total lipid composition. It is essential for the optimal function of numerous enzymes that are involved in mitochondrial energy metabolism (Wikipedia). Cardiolipin biosynthesis occurs mainly in the mitochondria, but there also exists an alternative synthesis route for CDP-diacylglycerol that takes place in the endoplasmic reticulum. This second route may supplement this pathway. All membrane-localized enzymes are coloured dark green in the image. First, dihydroxyacetone phosphate (or glycerone phosphate) from glycolysis is used by the cytosolic enzyme glycerol-3-phosphate dehydrogenase [NAD(+)] to synthesize sn-glycerol 3-phosphate. Second, the mitochondrial outer membrane enzyme glycerol-3-phosphate acyltransferase esterifies an acyl-group to the sn-1 position of sn-glycerol 3-phosphate to form 1-acyl-sn-glycerol 3-phosphate (lysophosphatidic acid or LPA). Third, the enzyme 1-acyl-sn-glycerol-3-phosphate acyltransferase converts LPA into phosphatidic acid (PA or 1,2-diacyl-sn-glycerol 3-phosphate) by esterifying an acyl-group to the sn-2 position of the glycerol backbone. PA is then transferred to the inner mitochondrial membrane to continue cardiolipin synthesis. Fourth, magnesium-dependent phosphatidate cytidylyltransferase catalyzes the conversion of PA into CDP-diacylglycerol. Fifth, CDP-diacylglycerol--glycerol-3-phosphate 3-phosphatidyltransferase synthesizes phosphatidylglycerophosphate (PGP). Sixth, phosphatidylglycerophosphatase and protein-tyrosine phosphatase dephosphorylates PGP to form phosphatidylglycerol (PG). Last, cardiolipin synthase catalyzes the synthesis of cardiolipin by transferring a phosphatidyl group from a second CDP-diacylglycerol to PG. It requires a divalent metal cation cofactor.